One subsystem of Path2Models BMID000000141819, a genome-scale metabolic model of Clostridium botulinum (strain Kyoto / Type A2): 24 reactions and 33 genes.
The model assigns no subsystems; reactions are grouped by the KEGG pathway of their KEGG reaction, so a group may be only a fragment of its pathway. Arrows are two-way because the pipeline did not curate directions.

reaction | equation | compartment | EC | gene rule | PMID
L-aspartate 1-carboxy-lyase (beta-alanine-forming) | H(+) + L-aspartate(1-) <=> CO(2) + beta-alanine zwitterion | intracellular | 4.1.1.11, 4.1.1.15 | CLM_2134 or CLM_0370 or CLM_0503 or MetaCyc_GCO3_352_MONOMER or MetaCyc_GCO3_482_MONOMER | -
(R)-Pantoate:beta-alanine ligase (AMP-forming) | H(+) + diphosphate(3-) + AMP + (R)-pantothenate <=> beta-alanine zwitterion + ATP + (R)-pantoate | intracellular | 6.3.2.1 | CLM_0504 or MetaCyc_GCO3_483_MONOMER | -
Pantothenate amidohydrolase | H2O + (R)-pantothenate <=> beta-alanine zwitterion + (R)-pantoate | intracellular | 3.5.1.22 | CLM_0504 | -
N-Carbamoyl-beta-alanine amidohydrolase | 2 H(+) + H2O + N-carbamoyl-beta-alaninate <=> CO(2) + beta-alanine zwitterion + NH4(+) | intracellular | 3.5.1.6 | MetaCyc_GCO3_1911_MONOMER | -
N-[(R)-4'-Phosphopantothenoyl]-L-cysteine carboxy-lyase | H(+) + N-[(R)-4-phosphonatopantothenoyl]-L-cysteinate <=> CO(2) + D-pantetheine 4'-phosphate | intracellular | 4.1.1.36 | CLM_2812 or MetaCyc_GCO3_2727_MONOMER | -
pyruvate:pyruvate acetaldehydetransferase (decarboxylating) | H(+) + 2 pyruvate <=> CO(2) + 2-acetyllactate | intracellular | 2.2.1.6, 4.1.3.18 | - | -
2,3-Dihydroxy-3-methylbutanoate:NADP+ oxidoreductase (isomerizing) | H(+) + 2-acetyllactate + NADPH <=> NADP(+) + 2,3-dihydroxy-3-methylbutanoate | intracellular | 1.1.1.86 | - | -
2,3-Dihydroxy-3-methylbutanoate hydro-lyase | 2,3-dihydroxy-3-methylbutanoate <=> H2O + 3-methyl-2-oxobutanoate | intracellular | 4.2.1.9 | CLM_0349 or MetaCyc_GCO3_332_MONOMER | -
L-Valine:2-oxoglutarate aminotransferase | 3-methyl-2-oxobutanoate + L-glutamate <=> L-valine zwitterion + 2-oxoglutarate | intracellular | 2.6.1.42, 2.6.1.6 | CLM_1051 or CLM_3122 or MetaCyc_GCO3_3032_MONOMER or MetaCyc_GCO3_1013_MONOMER | -
5,10-Methylenetetrahydrofolate:3-methyl-2-oxobutanoate hydroxymethyltransferase | (6R)-5,10-methylenetetrahydrofolate + H2O + 3-methyl-2-oxobutanoate <=> (6S)-5,6,7,8-tetrahydrofolate + 2-dehydropantoate | intracellular | 2.1.2.11 | CLM_0505 or MetaCyc_GCO3_484_MONOMER | -
(R)-Pantoate:NADP+ 2-oxidoreductase | H(+) + NADPH + 2-dehydropantoate <=> NADP(+) + (R)-pantoate | intracellular | 1.1.1.169 | CLM_1321 or MetaCyc_GCO3_1276_MONOMER | -
5,6-Dihydrouracil:NADP+ oxidoreductase | H(+) + uracil + NADPH <=> NADP(+) + 5,6-dihydrouracil | intracellular | 1.3.1.1, 1.3.1.2 | MetaCyc_GCO3_3092_MONOMER | -
5,6-Dihydrouracil amidohydrolase | H2O + 5,6-dihydrouracil <=> H(+) + N-carbamoyl-beta-alaninate | intracellular | 3.5.2.2 | CLM_3282 or MetaCyc_GCO3_3185_MONOMER | -
5,6-Dihydrouracil:NAD+ oxidoreductase | H(+) + NADH(2-) + uracil <=> 5,6-dihydrouracil + NAD(+) | intracellular | 1.3.1.1 | MetaCyc_GCO3_3092_MONOMER | -
ATP:pantothenate 4'-phosphotransferase | H(+) + D-pantetheine 4'-phosphate + ADP <=> pantetheine + ATP | intracellular | 2.7.1.33, 2.7.1.34 | CLM_4008 | -
ATP:pantetheine-4'-phosphate adenylyltransferase | H(+) + ATP + D-pantetheine 4'-phosphate <=> diphosphate(3-) + 3'-dephospho-CoA(2-) | intracellular | 2.7.7.3 | CLM_2793 or MetaCyc_GCO3_2708_MONOMER | -
ATP:dephospho-CoA 3'-phosphotransferase | H(+) + CoA + ADP <=> ATP + 3'-dephospho-CoA(2-) | intracellular | 2.7.1.24 | CLM_3410 or MetaCyc_GCO3_3309_MONOMER | -
Dephospho-CoA nucleotidohydrolase | H2O + 3'-dephospho-CoA(2-) <=> 2 H(+) + AMP + D-pantetheine 4'-phosphate | intracellular | 3.6.1.9 | CLM_2793 | -
[Acyl-carrier-protein] 4'-pantetheine-phosphohydrolase | H2O + holo-[acyl-carrier protein] <=> apo-[acyl-carrier protein] + D-pantetheine 4'-phosphate | intracellular | 3.1.4.14 | - | -
CoA:apo-[acyl-carrier-protein] pantetheinephosphotransferase | CoA + apo-[acyl-carrier protein] <=> adenosine 3',5'-bisphosphate + holo-[acyl-carrier protein] | intracellular | 2.7.8.-, 2.7.8.7 | CLM_3863 or CLM_0365 or CLM_2899 or MetaCyc_GCO3_3755_MONOMER | -
(R)-4'-Phosphopantothenate:L-cysteine ligase | H(+) + diphosphate(3-) + AMP + N-[(R)-4-phosphonatopantothenoyl]-L-cysteinate <=> ATP + (R)-4'-phosphopantothenate + L-cysteine zwitterion | intracellular | 6.3.2.5 | CLM_2812 | -
(R)-4'-Phosphopantothenate:L-cysteine ligase | (R)-4'-phosphopantothenate + L-cysteine zwitterion + CTP(3-) <=> H(+) + diphosphate(3-) + CMP + N-[(R)-4-phosphonatopantothenoyl]-L-cysteinate | intracellular | 6.3.2.5 | CLM_2812 or MetaCyc_GCO3_2727_MONOMER | -
ATP:pantothenate 4'-phosphotransferase | H(+) + N-[(R)-4-phosphonatopantothenoyl]-L-cysteinate + ADP <=> ATP + N-[(R)-pantothenoyl]-L-cysteinate | intracellular | 2.7.1.33 | CLM_4008 | -
ATP:pantothenate 4'-phosphotransferase | H(+) + (R)-4'-phosphopantothenate + ADP <=> ATP + (R)-pantothenate | intracellular | 2.7.1.33 | CLM_4008 or MetaCyc_GCO3_3894_MONOMER | -

Genes: CLM_3282, MetaCyc_GCO3_3185_MONOMER, CLM_1051, CLM_3122, MetaCyc_GCO3_3032_MONOMER, MetaCyc_GCO3_1013_MONOMER, CLM_0349, MetaCyc_GCO3_332_MONOMER, CLM_0504, MetaCyc_GCO3_483_MONOMER, CLM_2134, CLM_0370, CLM_0503, MetaCyc_GCO3_352_MONOMER, MetaCyc_GCO3_482_MONOMER, CLM_3410, MetaCyc_GCO3_3309_MONOMER, CLM_3863, CLM_0365, CLM_2899, MetaCyc_GCO3_3755_MONOMER, CLM_4008, CLM_2812, MetaCyc_GCO3_2727_MONOMER, MetaCyc_GCO3_3894_MONOMER, CLM_1321, MetaCyc_GCO3_1276_MONOMER, CLM_0505, MetaCyc_GCO3_484_MONOMER, CLM_2793, MetaCyc_GCO3_2708_MONOMER, MetaCyc_GCO3_3092_MONOMER, MetaCyc_GCO3_1911_MONOMER

Subsystem: Pantothenate and CoA biosynthesis